KBase model GCF_000008625.1: Transport, Inner Membrane
Organism: Aquifex aeolicus VF5
3 reactions and 1 gene.
The model file names no subsystems; reactions are grouped by the subsystem or pathway that their identifiers have in BiGG, VMH, KEGG or MetaCyc, so a group may be only a fragment of its pathway.

1. Na+/glutamate symport
   L-Glutamate [extracellular space] + Na+ [extracellular space] ⇌ L-Glutamate [cytosol] + Na+ [cytosol]
   Genes: aq_1330

2. D-glucose transport via PEP:Pyr PTS
   D-Glucose [extracellular space] + Phosphoenolpyruvate [cytosol] → Pyruvate [cytosol] + D-glucose-6-phosphate [cytosol]

3. manganese transport in via proton symport, EC 2.A.55.-.-
   Mn2+ [extracellular space] + H+ [extracellular space] → Mn2+ [cytosol] + H+ [cytosol]